KBase model GCF_000017245.1: Riboflavin metabolism
Organism: Actinobacillus succinogenes 130Z
9 reactions and 7 genes.
The model file names no subsystems; reactions are grouped by the subsystem or pathway that their identifiers have in BiGG, VMH, KEGG or MetaCyc, so a group may be only a fragment of its pathway.

- D-Ribulose5-phosphate → Formate + H+ + 3-4-dihydroxy-2-butanone4-phosphate in the cytosol. D-ribulose 5-phosphate formate-lyase (L-3,4-dihydroxybutan-2-one 4-phosphate-forming) (EC 4.1.99.12), encoded by ASUC_RS02515 and ASUC_RS07810 and ASUC_RS00945. KEGG R07281.
- 4--1-D-Ribitylamino-5-aminouracil + 3-4-dihydroxy-2-butanone4-phosphate ⇌ 2 H2O + Phosphate + H+ + 6-7-Dimethyl-8--1-D-ribityllumazine in the cytosol. 5-amino-6-(D-ribitylamino)uracil butanedionetransferase (EC 2.5.1.78), encoded by ASUC_RS07735. KEGG R04457.
- H+ + 2 6-7-Dimethyl-8--1-D-ribityllumazine → Riboflavin + 4--1-D-Ribitylamino-5-aminouracil in the cytosol. 6,7-Dimethyl-8-(1-D-ribityl)lumazine:6,7-dimethyl-8-(1-D-ribityl)lumazine 2,3-butanediyltransferase (EC 2.5.1.9), encoded by ASUC_RS06170. KEGG R00066.
- ATP + Riboflavin ⇌ ADP + FMN + H+ in the cytosol. ATP:riboflavin 5'-phosphotransferase (EC 2.7.1.26), encoded by ASUC_RS09730. KEGG R00549.
- ATP + FMN → PPi + FAD in the cytosol. ATP:FMN adenylyltransferase (EC 2.7.7.2), encoded by ASUC_RS09730. KEGG R00161.
- 3 H2O + GTP → PPi + Formate + 3 H+ + 2,5-Diamino-6-(5'-phosphoribosylamino)-4-pyrimidineone in the cytosol. GTP 7,8-8,9-dihydrolase (diphosphate-forming) (EC 3.5.4.25), encoded by ASUC_RS07810. KEGG R00425.
- H2O + H+ + 2,5-Diamino-6-(5'-phosphoribosylamino)-4-pyrimidineone → NH3 + 5-Amino-6--5-phosphoribosylaminouracil in the cytosol. 2,5-Diamino-6-hydroxy-4-(5-phosphoribosylamino)-pyrimidine 2-aminohydrolase (EC 3.5.4.26), encoded by ASUC_RS07140. KEGG R03459.
- NADP + 5-Amino-6--5-phosphoribitylaminouracil ⇌ NADPH + H+ + 5-Amino-6--5-phosphoribosylaminouracil in the cytosol. 5-amino-6-(5-phosphoribitylamino)uracil:NADP+ 1'-oxidoreductase (EC 1.1.1.193), encoded by ASUC_RS07140. KEGG R03458.
- H2O + 5-Amino-6--5-phosphoribitylaminouracil → Phosphate + 4--1-D-Ribitylamino-5-aminouracil in the cytosol. pyrimidine phosphatase (EC 3.1.3.-, 3.1.3.104), no gene assigned. KEGG R07280.

Genes: ASUC_RS02515, ASUC_RS07810, ASUC_RS00945, ASUC_RS09730, ASUC_RS07735, ASUC_RS06170, ASUC_RS07140